One subsystem of bin2.fa_assembly.RAST.mdl (vicru93/Community-scale-metabolic-modelling-in-AD), a genome-scale metabolic model of an organism or community that the file does not name: 9 reactions and 15 genes.
The model file names no subsystems; reactions are grouped by the subsystem or pathway that their identifiers have in BiGG, VMH, KEGG or MetaCyc, so a group may be only a fragment of its pathway.

1. Pyruvate:carbon-dioxide ligase (ADP-forming), EC 6.4.1.1
   ATP + Pyruvate + H2CO3 ⇌ ADP + Phosphate + Oxaloacetate + H+  (cytosol)
   Genes: bin2.fa_assembly.RAST.CDS.901 and bin2.fa_assembly.RAST.CDS.901_mRNA

2. (S)-malate:NAD+ oxidoreductase, EC 1.1.1.299, 1.1.1.37
   NAD + L-Malate ⇌ NADH + Oxaloacetate + H+  (cytosol)
   Genes: bin2.fa_assembly.RAST.CDS.2466 and bin2.fa_assembly.RAST.CDS.2466_mRNA

3. acetyl-CoA:oxaloacetate C-acetyltransferase (thioester-hydrolysing), EC 4.1.3.7, 2.3.3.1, 2.3.3.16, 2.3.3.3
   H2O + Acetyl-CoA + Oxaloacetate → CoA + H+ + Citrate  (cytosol)
   Genes: bin2.fa_assembly.RAST.CDS.631_mRNA and bin2.fa_assembly.RAST.CDS.631

4. citrate hydro-lyase (cis-aconitate-forming), EC 4.2.1.4, 4.2.1.3
   Citrate ⇌ H2O + cis-Aconitate  (cytosol)
   Genes: bin2.fa_assembly.RAST.CDS.630 and bin2.fa_assembly.RAST.CDS.630_mRNA

5. isocitrate hydro-lyase (cis-aconitate-forming), EC 4.2.1.3
   Isocitrate ⇌ H2O + cis-Aconitate  (cytosol)
   Genes: bin2.fa_assembly.RAST.CDS.630 and bin2.fa_assembly.RAST.CDS.630_mRNA

6. (S)-malate hydro-lyase (fumarate-forming), EC 4.2.1.2
   L-Malate ⇌ H2O + Fumarate  (cytosol)
   Genes: bin2.fa_assembly.RAST.CDS.12 or bin2.fa_assembly.RAST.CDS.13

7. Isocitrate:NADP+ oxidoreductase (decarboxylating), EC 1.1.1.42
   NADP + Isocitrate ⇌ NADPH + H+ + Oxalosuccinate  (cytosol)
   Genes: bin2.fa_assembly.RAST.CDS.629_mRNA and bin2.fa_assembly.RAST.CDS.629

8. oxalosuccinate carboxy-lyase (2-oxoglutarate-forming), EC 1.1.1.42, 4.1.1.-
   H+ + Oxalosuccinate → CO2 + 2-Oxoglutarate  (cytosol)
   Genes: bin2.fa_assembly.RAST.CDS.629_mRNA and bin2.fa_assembly.RAST.CDS.629

9. 2-oxoglutarate:ferredoxin oxidoreductase (decarboxylating), EC 1.2.7.3
   CoA + 2-Oxoglutarate + 2 Oxidizedferredoxin → CO2 + H+ + Succinyl-CoA + 2 Reducedferredoxin  (cytosol)
   Genes: bin2.fa_assembly.RAST.CDS.726 and bin2.fa_assembly.RAST.CDS.725 and bin2.fa_assembly.RAST.CDS.475

Genes: bin2.fa_assembly.RAST.CDS.629_mRNA, bin2.fa_assembly.RAST.CDS.629, bin2.fa_assembly.RAST.CDS.901, bin2.fa_assembly.RAST.CDS.901_mRNA, bin2.fa_assembly.RAST.CDS.2466, bin2.fa_assembly.RAST.CDS.2466_mRNA, bin2.fa_assembly.RAST.CDS.12, bin2.fa_assembly.RAST.CDS.13, bin2.fa_assembly.RAST.CDS.630, bin2.fa_assembly.RAST.CDS.630_mRNA, bin2.fa_assembly.RAST.CDS.631_mRNA, bin2.fa_assembly.RAST.CDS.631, bin2.fa_assembly.RAST.CDS.726, bin2.fa_assembly.RAST.CDS.725, bin2.fa_assembly.RAST.CDS.475

Subsystem: Citrate cycle (TCA cycle)